A KEGG organism pathway
Organism: Pantoea alfalfae (Prokaryotes > Bacteria > Enterobacteria > Pantoea) (part 9 of 9)
Projected from a reference pathway through KEGG orthologs, so not all of it need apply to this organism.

Further reactions
D-Glucosamine <=> D-Glucosamine 6-phosphate. ATP + D-Glucosamine <=> ADP + D-Glucosamine 6-phosphate (R01961, EC 2.7.1.8). Catalysed by glucosamine kinase: K6R05_17045.
O-Acetyl-L-homoserine <=> L-Homocysteine. O-Acetyl-L-homoserine + Thiosulfate + Thioredoxin + H+ <=> L-Homocysteine + Sulfite + Thioredoxin disulfide + Acetate (R02026). Catalysed by cystathionine gamma-synthase: metB.
Imidazole-4-acetaldehyde <=> Imidazole-4-acetate. Imidazole-4-acetaldehyde + NAD+ + H2O <=> Imidazole-4-acetate + NADH + H+ (R04065, EC 1.2.1.3). Catalysed by aldehyde dehydrogenase (NAD+): K6R05_07175.
Mannitol <=> D-Mannitol 1-phosphate. D-Mannitol 1-phosphate + H2O <=> Mannitol + Orthophosphate (R02167, EC 3.1.3.22). Catalysed by mannitol-1-/sugar-/sorbitol-6-phosphatase: K6R05_06040; mannitol-1-/sugar-/sorbitol-6-/2-deoxyglucose-6-phosphatase: hxpB (K6R05_10660).
D-Mannitol 1-phosphate <=> D-Fructose 6-phosphate. D-Mannitol 1-phosphate + NAD+ <=> D-Fructose 6-phosphate + NADH + H+ (R00758, EC 1.1.1.17). Catalysed by mannitol-1-phosphate 5-dehydrogenase: mtlD (K6R05_18260).
Propane-1,2-diol <=> (S)-Lactaldehyde. Propane-1,2-diol + NAD+ <=> (S)-Lactaldehyde + NADH + H+ (R02257, EC 1.1.1.77). Catalysed by lactaldehyde reductase: fucO.
(S)-Lactaldehyde <=> (S)-Lactate. (S)-Lactaldehyde + NAD+ + H2O <=> (S)-Lactate + NADH + H+ (R01446, EC 1.2.1.22). Catalysed by lactaldehyde dehydrogenase / glycolaldehyde dehydrogenase: aldA.
(S)-Lactaldehyde <=> Methylglyoxal. (S)-Lactaldehyde + NAD+ <=> Methylglyoxal + NADH + H+ (R10715, EC 1.1.1.6). Catalysed by glycerol dehydrogenase: K6R05_08050.
Arachidonate <=> Phosphatidylcholine. Phosphatidylcholine + H2O <=> 1-Acyl-sn-glycero-3-phosphocholine + Arachidonate (R01317, EC 3.1.1.4). Catalysed by phospholipase A1/A2: pldA.
Nicotinamide-beta-riboside <=> Nicotinamide. Nicotinamide-beta-riboside + Orthophosphate <=> Nicotinamide + alpha-D-Ribose 1-phosphate (R02294, EC 2.4.2.1). Catalysed by purine-nucleoside phosphorylase: deoD.
Nicotinamide-beta-riboside <=> Nicotinamide D-ribonucleotide. Nicotinamide D-ribonucleotide + H2O <=> Nicotinamide-beta-riboside + Orthophosphate (R02323, EC 3.1.3.5). Catalysed by 5'-nucleotidase: K6R05_13605; 5'/3'-nucleotidase: surE; 5'-nucleotidase / UDP-sugar diphosphatase: ushA.
Nicotinamide D-ribonucleotide <=> NAD+. NAD+ + H2O <=> AMP + Nicotinamide D-ribonucleotide (R00103, EC 3.6.1.22, 3.6.1.9). Catalysed by NAD+ diphosphatase: nudC; nucleoside triphosphate diphosphatase: mazG.
Nicotinamide D-ribonucleotide <=> NAD+. ATP + Nicotinamide D-ribonucleotide <=> Diphosphate + NAD+ (R00137, EC 2.7.7.1, 2.7.7.18). Catalysed by nicotinate-nucleotide adenylyltransferase: nadD; HTH-type transcriptional regulator, transcriptional repressor of NAD biosynthesis genes: nadR.
Nicotinamide D-ribonucleotide <=> Nicotinate D-ribonucleotide. Nicotinamide D-ribonucleotide + H2O <=> Nicotinate D-ribonucleotide + Ammonia (R02322, EC 3.5.1.42). Catalysed by nicotinamide-nucleotide amidase: pncC (K6R05_04315).
Nicotinamide-beta-riboside <=> Nicotinamide D-ribonucleotide. ATP + Nicotinamide-beta-riboside <=> ADP + Nicotinamide D-ribonucleotide (R02324, EC 2.7.1.22). Catalysed by HTH-type transcriptional regulator, transcriptional repressor of NAD biosynthesis genes: nadR.
L-Rhamnose <=> L-Rhamnulose (R02437, EC 5.3.1.14). Catalysed by L-rhamnose isomerase: K6R05_09320.
L-Rhamnulose <=> L-Rhamnulose 1-phosphate. ATP + L-Rhamnulose <=> ADP + L-Rhamnulose 1-phosphate (R03014, EC 2.7.1.5). Catalysed by rhamnulokinase: rhaB.
L-Rhamnulose 1-phosphate <=> Glycerone phosphate. L-Rhamnulose 1-phosphate <=> Glycerone phosphate + (S)-Lactaldehyde (R02263, EC 4.1.2.19). Catalysed by rhamnulose-1-phosphate aldolase: rhaD.
Deoxycytidine <=> Deoxyuridine. Deoxycytidine + H2O <=> Deoxyuridine + Ammonia (R02485, EC 3.5.4.5). Catalysed by cytidine deaminase: cdd.
Deoxyuridine <=> dUMP. ATP + Deoxyuridine <=> ADP + dUMP (R02099, EC 2.7.1.21). Catalysed by thymidine kinase: tdk.
Deoxyuridine <=> dUMP. dUMP + H2O <=> Deoxyuridine + Orthophosphate (R02102, EC 3.1.3.5, 3.1.3.89, 3.1.3.-). Catalysed by 5'-nucleotidase: K6R05_13605; 5'/3'-nucleotidase: surE; 5'-deoxynucleotidase: yfbR; pyrimidine 5'-nucleotidase: yjjG; 5'-nucleotidase / UDP-sugar diphosphatase: ushA.
Deoxyuridine <=> Uracil. Deoxyuridine + Orthophosphate <=> Uracil + 2-Deoxy-D-ribose 1-phosphate (R02484, EC 2.4.2.3, 2.4.2.4, 2.4.2.1). Catalysed by uridine phosphorylase: udp; thymidine phosphorylase: deoA; purine-nucleoside phosphorylase: deoD.
(R)-Lactaldehyde <=> Methylglyoxal. (R)-Lactaldehyde + NAD+ <=> Methylglyoxal + NADH + H+ (R02527, EC 1.1.1.79). Catalysed by glyoxylate/hydroxypyruvate reductase: K6R05_07220, ghrA.
(R)-S-Lactoylglutathione <=> Methylglyoxal. (R)-S-Lactoylglutathione <=> Glutathione + Methylglyoxal (R02530, EC 4.4.1.5). Catalysed by lactoylglutathione lyase: gloA (K6R05_10420).
Mannitol <=> D-Mannitol 1-phosphate. Protein N(pi)-phospho-L-histidine + Mannitol <=> Protein histidine + D-Mannitol 1-phosphate (R02704, EC 2.7.1.197). Catalysed by mannitol PTS system EIICBA or EIICB component: K6R05_18255.
beta-D-Fructose 6-phosphate <=> alpha-D-Glucose 6-phosphate. alpha-D-Glucose 6-phosphate <=> beta-D-Fructose 6-phosphate (R02740, EC 5.3.1.9). Catalysed by glucose-6-phosphate isomerase: pgi.
2-Deoxy-D-ribose 1-phosphate <=> 2-Deoxy-D-ribose 5-phosphate (R02749, EC 5.4.2.7). Catalysed by phosphopentomutase: deoB.
2-Deoxy-D-ribose 5-phosphate <=> D-Glyceraldehyde 3-phosphate. 2-Deoxy-D-ribose 5-phosphate <=> D-Glyceraldehyde 3-phosphate + Acetaldehyde (R01066, EC 4.1.2.4). Catalysed by deoxyribose-phosphate aldolase: deoC (K6R05_03395).
2-Deoxy-D-ribose 5-phosphate <=> Deoxyribose. 2-Deoxy-D-ribose 5-phosphate + ADP <=> Deoxyribose + ATP (R02750, EC 2.7.1.15, 2.7.1.229). Catalysed by ribokinase: rbsK, K6R05_09660.
3-Oxoacyl-[acyl-carrier protein] <=> (3R)-3-Hydroxyacyl-[acyl-carrier protein]. (3R)-3-Hydroxyacyl-[acyl-carrier protein] + NADP+ <=> 3-Oxoacyl-[acyl-carrier protein] + NADPH + H+ (R02767, EC 1.1.1.100). Catalysed by 3-oxoacyl-[acyl-carrier protein] reductase: fabG, K6R05_16515.
(3R)-3-Hydroxyacyl-[acyl-carrier protein] <=> trans-2,3-Dehydroacyl-[acyl-carrier protein]. (3R)-3-Hydroxyacyl-[acyl-carrier protein] <=> trans-2,3-Dehydroacyl-[acyl-carrier protein] + H2O (R10208, EC 4.2.1.59). Catalysed by 3-hydroxyacyl-[acyl-carrier protein] dehydratase / trans-2-decenoyl-[acyl-carrier protein] isomerase: fabA; 3-hydroxyacyl-[acyl-carrier-protein] dehydratase: fabZ.
UDP-N-acetylmuramoyl-L-alanine <=> UDP-N-acetylmuramoyl-L-alanyl-D-glutamate. ATP + UDP-N-acetylmuramoyl-L-alanine + D-Glutamate <=> ADP + Orthophosphate + UDP-N-acetylmuramoyl-L-alanyl-D-glutamate (R02783, EC 6.3.2.9). Catalysed by UDP-N-acetylmuramoylalanine--D-glutamate ligase: murD (K6R05_15580).
UDP-N-acetylmuramoyl-L-alanyl-gamma-D-glutamyl-L-lysine <=> UDPMurNAc(oyl-L-Ala-D-gamma-Glu-L-Lys-D-Ala-D-Ala). ATP + UDP-N-acetylmuramoyl-L-alanyl-gamma-D-glutamyl-L-lysine + D-Alanyl-D-alanine <=> ADP + Orthophosphate + UDPMurNAc(oyl-L-Ala-D-gamma-Glu-L-Lys-D-Ala-D-Ala) (R04573, EC 6.3.2.10). Catalysed by UDP-N-acetylmuramoyl-tripeptide--D-alanyl-D-alanine ligase: murF.
UDPMurNAc(oyl-L-Ala-D-gamma-Glu-L-Lys-D-Ala-D-Ala) <=> MurAc(oyl-L-Ala-D-gamma-Glu-L-Lys-D-Ala-D-Ala)-diphospho-undecaprenol. UDPMurNAc(oyl-L-Ala-D-gamma-Glu-L-Lys-D-Ala-D-Ala) + di-trans,poly-cis-Undecaprenyl phosphate <=> UMP + MurAc(oyl-L-Ala-D-gamma-Glu-L-Lys-D-Ala-D-Ala)-diphospho-undecaprenol (R05629, EC 2.7.8.13). Catalysed by phospho-N-acetylmuramoyl-pentapeptide-transferase: mraY.
MurAc(oyl-L-Ala-D-gamma-Glu-L-Lys-D-Ala-D-Ala)-diphospho-undecaprenol <=> Undecaprenyl-diphospho-N-acetylmuramoyl-(N-acetylglucosamine)-L-alanyl-gamma-D-glutamyl-L-lysyl-D-alanyl-D-alanine. MurAc(oyl-L-Ala-D-gamma-Glu-L-Lys-D-Ala-D-Ala)-diphospho-undecaprenol + UDP-N-acetyl-alpha-D-glucosamine <=> Undecaprenyl-diphospho-N-acetylmuramoyl-(N-acetylglucosamine)-L-alanyl-gamma-D-glutamyl-L-lysyl-D-alanyl-D-alanine + UDP (R05662, EC 2.4.1.227). Catalysed by UDP-N-acetylglucosamine--N-acetylmuramyl-(pentapeptide) pyrophosphoryl-undecaprenol N-acetylglucosamine transferase: murG.
XTP <=> Xanthosine 5'-phosphate. XTP + H2O <=> Xanthosine 5'-phosphate + Diphosphate (R02720, EC 3.6.1.66). Catalysed by XTP/dITP diphosphohydrolase: K6R05_03580, K6R05_20780.
Pantetheine <=> Pantetheine 4'-phosphate. ATP + Pantetheine <=> ADP + Pantetheine 4'-phosphate (R02971, EC 2.7.1.33). Catalysed by type I pantothenate kinase: coaA.
UDP-N-acetylmuramoyl-L-alanine <=> UDP-N-acetylmuramate. ATP + UDP-N-acetylmuramate + L-Alanine <=> ADP + Orthophosphate + UDP-N-acetylmuramoyl-L-alanine (R03193, EC 6.3.2.8). Catalysed by UDP-N-acetylmuramate--alanine ligase: murC (K6R05_15565).
O-Acetyl-L-homoserine <=> L-Cystathionine. O-Acetyl-L-homoserine + L-Cysteine <=> L-Cystathionine + Acetate (R03217, EC 2.5.1.48). Catalysed by cystathionine gamma-synthase: metB.
4-Trimethylammoniobutanal <=> 4-Trimethylammoniobutanoate. 4-Trimethylammoniobutanal + NAD+ + H2O <=> 4-Trimethylammoniobutanoate + NADH + H+ (R03283, EC 1.2.1.3). Catalysed by aldehyde dehydrogenase (NAD+): K6R05_07175.
2-Carboxy-2,5-dihydro-5-oxofuran-2-acetate <=> 2-Oxo-2,3-dihydrofuran-5-acetate. 2-Carboxy-2,5-dihydro-5-oxofuran-2-acetate <=> 2-Oxo-2,3-dihydrofuran-5-acetate + CO2 (R03470, EC 4.1.1.44). Catalysed by 4-carboxymuconolactone decarboxylase: K6R05_18935.
2',3'-Cyclic AMP <=> 3'-AMP. 2',3'-Cyclic AMP + H2O <=> 3'-AMP (R03537, EC 3.1.4.16). Catalysed by 2',3'-cyclic-nucleotide 2'-phosphodiesterase / 3'-nucleotidase: K6R05_02715.
3'-AMP <=> Adenosine. 3'-AMP + H2O <=> Adenosine + Orthophosphate (R01562, EC 3.1.3.6). Catalysed by 2',3'-cyclic-nucleotide 2'-phosphodiesterase / 3'-nucleotidase: K6R05_02715; 5'/3'-nucleotidase: surE.
2',3'-Cyclic UMP <=> 3'-UMP. 2',3'-Cyclic UMP + H2O <=> 3'-UMP (R03538, EC 3.1.4.16). Catalysed by 2',3'-cyclic-nucleotide 2'-phosphodiesterase / 3'-nucleotidase: K6R05_02715.
3'-UMP <=> Uridine. 3'-UMP + H2O <=> Uridine + Orthophosphate (R01877, EC 3.1.3.6). Catalysed by 2',3'-cyclic-nucleotide 2'-phosphodiesterase / 3'-nucleotidase: K6R05_02715; 5'/3'-nucleotidase: surE.
Carbamate <=> Carbamoyl phosphate. ATP + Carbamate <=> ADP + Carbamoyl phosphate (R01395, EC 6.3.5.5). Catalysed by carbamoyl-phosphate synthase large subunit: carB; carbamoyl-phosphate synthase small subunit: carA.
L-Selenocysteine <=> L-Alanine + Hydrogen selenide. L-Selenocysteine + Reduced acceptor <=> Hydrogen selenide + L-Alanine + Acceptor (R03599, EC 4.4.1.16). Catalysed by cysteine desulfurase / selenocysteine lyase: sufS (K6R05_10510).
Selenophosphoric acid <=> L-Selenocysteinyl-tRNA(Sec). L-Seryl-tRNA(Sec) + Selenophosphoric acid <=> L-Selenocysteinyl-tRNA(Sec) + Orthophosphate (R08219, EC 2.9.1.1). Catalysed by L-seryl-tRNA(Ser) seleniumtransferase: K6R05_02835.
Linoleate <=> Phosphatidylcholine. Phosphatidylcholine + H2O <=> 1-Acyl-sn-glycero-3-phosphocholine + Linoleate (R07064, EC 3.1.1.4). Catalysed by phospholipase A1/A2: pldA.
Glutaminyl-tRNA <=> L-Glutamine. ATP + L-Glutamine + tRNA(Gln) <=> AMP + Diphosphate + Glutaminyl-tRNA (R03652, EC 6.1.1.18). Catalysed by glutaminyl-tRNA synthetase: glnS (K6R05_13580).
Phylloquinone <=> Phylloquinol. Phylloquinone + NADH + H+ <=> Phylloquinol + NAD+ (R03816, EC 1.6.5.2). Catalysed by NAD(P)H dehydrogenase (quinone): K6R05_21295; NAD(P)H dehydrogenase (quinone): wrbA; NAD(P)H dehydrogenase (quinone): K6R05_03480.
Glutaminyl-tRNA <=> L-Glutamyl-tRNA(Gln). Glutaminyl-tRNA + L-Glutamate + Orthophosphate + ADP <=> L-Glutamyl-tRNA(Gln) + L-Glutamine + ATP + H2O (R03905, EC 6.3.5.7). Catalysed by aspartyl-tRNA(Asn)/glutamyl-tRNA(Gln) amidotransferase subunit A: K6R05_07275.
2',3'-Cyclic CMP <=> 3'-CMP. 2',3'-Cyclic CMP + H2O <=> 3'-CMP (R03929, EC 3.1.4.16). Catalysed by 2',3'-cyclic-nucleotide 2'-phosphodiesterase / 3'-nucleotidase: K6R05_02715.
3'-CMP <=> Cytidine. 3'-CMP + H2O <=> Cytidine + Orthophosphate (R02370, EC 3.1.3.6). Catalysed by 2',3'-cyclic-nucleotide 2'-phosphodiesterase / 3'-nucleotidase: K6R05_02715; 5'/3'-nucleotidase: surE.
3-Hydroxyisovaleryl-CoA <=> 3-Methylcrotonyl-CoA. 3-Hydroxyisovaleryl-CoA <=> 3-Methylcrotonyl-CoA + H2O (R04137, EC 4.2.1.17). Catalysed by 3-hydroxyacyl-CoA dehydrogenase / enoyl-CoA hydratase / 3-hydroxybutyryl-CoA epimerase: fadJ; 3-hydroxyacyl-CoA dehydrogenase / enoyl-CoA hydratase / 3-hydroxybutyryl-CoA epimerase / enoyl-CoA isomerase: fadB.
Globoside <=> alpha-D-Galactosyl-(1->4)-beta-D-galactosyl-(1->4)-beta-D-glucosyl-(1<->1)-ceramide. alpha-D-Galactosyl-(1->4)-beta-D-galactosyl-(1->4)-beta-D-glucosyl-(1<->1)-ceramide + N-Acetyl-D-galactosamine <=> Globoside + H2O (R04184, EC 3.2.1.52). Catalysed by hexosaminidase: K6R05_13085, K6R05_16450.
(2S,3S)-3-Hydroxy-2-methylbutanoyl-CoA <=> 2-Methylacetoacetyl-CoA. (2S,3S)-3-Hydroxy-2-methylbutanoyl-CoA + NAD+ <=> 2-Methylacetoacetyl-CoA + NADH + H+ (R04203, EC 1.1.1.35). Catalysed by 3-hydroxyacyl-CoA dehydrogenase / enoyl-CoA hydratase / 3-hydroxybutyryl-CoA epimerase: fadJ; 3-hydroxyacyl-CoA dehydrogenase / enoyl-CoA hydratase / 3-hydroxybutyryl-CoA epimerase / enoyl-CoA isomerase: fadB.
(2S,3S)-3-Hydroxy-2-methylbutanoyl-CoA <=> 2-Methylbut-2-enoyl-CoA. (2S,3S)-3-Hydroxy-2-methylbutanoyl-CoA <=> 2-Methylbut-2-enoyl-CoA + H2O (R04204, EC 4.2.1.17). Catalysed by 3-hydroxyacyl-CoA dehydrogenase / enoyl-CoA hydratase / 3-hydroxybutyryl-CoA epimerase: fadJ; 3-hydroxyacyl-CoA dehydrogenase / enoyl-CoA hydratase / 3-hydroxybutyryl-CoA epimerase / enoyl-CoA isomerase: fadB.
N-Acetyl-D-galactosaminyl-(N-acetylneuraminyl)-D-galactosyl-D-glucosylceramide <=> GM3. N-Acetyl-D-galactosaminyl-(N-acetylneuraminyl)-D-galactosyl-D-glucosylceramide + H2O <=> GM3 + N-Acetyl-D-galactosamine (R04586, EC 3.2.1.52). Catalysed by hexosaminidase: K6R05_13085, K6R05_16450.
5-Hydroxyindoleacetaldehyde <=> 5-Hydroxyindoleacetate. 5-Hydroxyindoleacetaldehyde + NAD+ + H2O <=> 5-Hydroxyindoleacetate + H+ + NADH (R04903, EC 1.2.1.3). Catalysed by aldehyde dehydrogenase (NAD+): K6R05_07175.
L-Selenocysteine <=> L-Selenocystathionine. O-Phosphorylhomoserine + L-Selenocysteine <=> L-Selenocystathionine + Orthophosphate (R04944, EC 2.5.1.48). Catalysed by cystathionine gamma-synthase: metB.
L-Selenocystathionine <=> Selenohomocysteine. L-Selenocystathionine + H2O <=> Selenohomocysteine + Ammonia + Pyruvate (R04941, EC 4.4.1.13). Catalysed by cysteine-S-conjugate beta-lyase: metC; cysteine-S-conjugate beta-lyase: K6R05_08035.
Selenohomocysteine <=> L-Selenomethionine. Selenohomocysteine + 5-Methyltetrahydropteroyltri-L-glutamate <=> L-Selenomethionine + Tetrahydropteroyltri-L-glutamate (R09365, EC 2.1.1.13, 2.1.1.14). Catalysed by 5-methyltetrahydrofolate--homocysteine methyltransferase: metH; 5-methyltetrahydropteroyltriglutamate--homocysteine methyltransferase: metE, K6R05_19480.
L-Selenomethionine <=> Methaneselenol. L-Selenomethionine + H2O <=> Methaneselenol + Ammonia + 2-Oxobutanoate (R04770, EC 4.4.1.11). Catalysed by methionine-gamma-lyase: K6R05_15335.
L-Selenomethionine <=> Selenomethionyl-tRNA(Met). ATP + L-Selenomethionine + tRNA(Met) <=> AMP + Diphosphate + Selenomethionyl-tRNA(Met) (R04773, EC 6.1.1.10). Catalysed by methionyl-tRNA synthetase: metG (K6R05_06475).
L-Selenocysteine <=> L-Selenocystathionine. O-Succinyl-L-homoserine + L-Selenocysteine <=> L-Selenocystathionine + Succinate (R04946, EC 2.5.1.48). Catalysed by cystathionine gamma-synthase: metB.
GA2 <=> Lactosylceramide. GA2 + H2O <=> Lactosylceramide + N-Acetyl-D-galactosamine (R03492, EC 3.2.1.52). Catalysed by hexosaminidase: K6R05_13085, K6R05_16450.
2',3'-Cyclic GMP <=> Guanosine 3'-phosphate. 2',3'-Cyclic GMP + H2O <=> Guanosine 3'-phosphate (R05135, EC 3.1.4.16). Catalysed by 2',3'-cyclic-nucleotide 2'-phosphodiesterase / 3'-nucleotidase: K6R05_02715.
Guanosine 3'-phosphate <=> Guanosine. Guanosine 3'-phosphate + H2O <=> Guanosine + Orthophosphate (R02148, EC 3.1.3.6). Catalysed by 2',3'-cyclic-nucleotide 2'-phosphodiesterase / 3'-nucleotidase: K6R05_02715; 5'/3'-nucleotidase: surE.
trans-3-Chloroacrylic acid <=> trans-3-Chloroallyl aldehyde. trans-3-Chloroallyl aldehyde + H2O <=> trans-3-Chloroacrylic acid + 2 H+ (R05237, EC 1.2.1.3). Catalysed by aldehyde dehydrogenase (NAD+): K6R05_07175.
trans-3-Chloroallyl aldehyde <=> trans-3-Chloro-2-propene-1-ol. trans-3-Chloro-2-propene-1-ol + NAD+ <=> trans-3-Chloroallyl aldehyde + NADH + H+ (R05233, EC 1.1.1.1). Catalysed by S-(hydroxymethyl)glutathione dehydrogenase / alcohol dehydrogenase: K6R05_06405; acetaldehyde dehydrogenase / alcohol dehydrogenase: adhE; alcohol dehydrogenase, propanol-preferring: adhP.
cis-3-Chloroacrylic acid <=> cis-3-Chloroallyl aldehyde. cis-3-Chloroallyl aldehyde + H2O <=> cis-3-Chloroacrylic acid + 2 H+ (R05238, EC 1.2.1.3). Catalysed by aldehyde dehydrogenase (NAD+): K6R05_07175.
cis-3-Chloroallyl aldehyde <=> cis-3-Chloro-2-propene-1-ol. cis-3-Chloro-2-propene-1-ol + NAD+ <=> cis-3-Chloroallyl aldehyde + NADH + H+ (R05234, EC 1.1.1.1). Catalysed by S-(hydroxymethyl)glutathione dehydrogenase / alcohol dehydrogenase: K6R05_06405; acetaldehyde dehydrogenase / alcohol dehydrogenase: adhE; alcohol dehydrogenase, propanol-preferring: adhP.
Chloroacetic acid <=> Chloroacetaldehyde. Chloroacetaldehyde + NAD+ + H2O <=> Chloroacetic acid + NADH + H+ (R05286, EC 1.2.1.3). Catalysed by aldehyde dehydrogenase (NAD+): K6R05_07175.
Chloroacetic acid <=> Glycolate. Chloroacetic acid + H2O <=> Glycolate + Hydrochloric acid (R05287, EC 3.8.1.2). Catalysed by 2-haloacid dehalogenase: K6R05_07180, K6R05_19830.
cis-2-Chloro-4-carboxymethylenebut-2-en-1,4-olide <=> 2-Chloromaleylacetate. cis-2-Chloro-4-carboxymethylenebut-2-en-1,4-olide + H2O <=> 2-Chloromaleylacetate (R05511, EC 3.1.1.45). Catalysed by carboxymethylenebutenolidase: K6R05_17805.
Biuret <=> Urea-1-carboxylate. Biuret + H2O <=> Urea-1-carboxylate + Ammonia (R05563, EC 3.5.1.84). Catalysed by biuret amidohydrolase: K6R05_07285.
D-Arabitol <=> D-Xylulose. D-Arabitol + NAD+ <=> D-Xylulose + NADH + H+ (R05604, EC 1.1.1.11). Catalysed by D-arabinitol 4-dehydrogenase: K6R05_05990.
D-Galactarate <=> 5-Dehydro-4-deoxy-D-glucarate. D-Galactarate <=> 5-Dehydro-4-deoxy-D-glucarate + H2O (R05608, EC 4.2.1.42). Catalysed by galactarate dehydratase: garD (K6R05_04095).
Reduced riboflavin <=> Riboflavin. Reduced riboflavin + NADP+ <=> Riboflavin + NADPH + H+ (R05707, EC 1.5.1.41). Catalysed by NAD(P)H-flavin reductase: fre.
L-Allothreonine <=> Glycine. L-Allothreonine <=> Glycine + Acetaldehyde (R06171, EC 4.1.2.48). Catalysed by threonine aldolase: ltaE.
(R,R)-Tartaric acid <=> 2-Hydroxy-3-oxosuccinate. (R,R)-Tartaric acid + NAD+ <=> 2-Hydroxy-3-oxosuccinate + NADH + H+ (R06180, EC 1.1.1.93). Catalysed by tartrate dehydrogenase/decarboxylase / D-malate dehydrogenase: K6R05_17005.
1-(1-Alkenyl)-sn-glycero-3-phosphoethanolamine <=> O-1-Alk-1-enyl-2-acyl-sn-glycero-3-phosphoethanolamine. O-1-Alk-1-enyl-2-acyl-sn-glycero-3-phosphoethanolamine + H2O <=> 1-(1-Alkenyl)-sn-glycero-3-phosphoethanolamine + Carboxylate (R07379, EC 3.1.1.4). Catalysed by phospholipase A1/A2: pldA.
(R)-Lipoate <=> Lipoyl-AMP. ATP + (R)-Lipoate <=> Diphosphate + Lipoyl-AMP (R07770, EC 6.3.1.20). Catalysed by lipoate---protein ligase: K6R05_21100.
4-Fluoromuconolactone <=> 2-Maleylacetate. 4-Fluoromuconolactone + H2O <=> 2-Maleylacetate + Hydrofluoric acid (R08121, EC 3.1.1.45). Catalysed by carboxymethylenebutenolidase: K6R05_17805.
Ethanol <=> Acetaldehyde. Ethanol + Ubiquinone <=> Acetaldehyde + Ubiquinol (R09479, EC 1.1.5.5). Catalysed by alcohol dehydrogenase (quinone), cytochrome c subunit: K6R05_17140.
Reduced riboflavin <=> Riboflavin. Reduced riboflavin + NAD+ <=> Riboflavin + NADH + H+ (R09750, EC 1.5.1.41). Catalysed by NAD(P)H-flavin reductase: fre.
1D-chiro-Inositol <=> 1-Keto-D-chiro-inositol. 1D-chiro-Inositol + NAD+ <=> 1-Keto-D-chiro-inositol + NADH + H+ (R09951, EC 1.1.1.369). Catalysed by myo-inositol 2-dehydrogenase / D-chiro-inositol 1-dehydrogenase: K6R05_01465, K6R05_19320, K6R05_19895, K6R05_20490, K6R05_21210.
1-Keto-D-chiro-inositol <=> 2,4,6/3,5-Pentahydroxycyclohexanone (R09952, EC 5.3.99.11). Catalysed by 2-keto-myo-inositol isomerase: K6R05_01435, K6R05_21205.
Linamarin <=> Acetone cyanohydrin. Linamarin + H2O <=> Acetone cyanohydrin + beta-D-Glucose (R10040, EC 3.2.1.21). Catalysed by beta-glucosidase: bglX.
Biotin sulfoxide <=> Biotin. Biotin sulfoxide + NADPH + H+ <=> Biotin + NADP+ + H2O (R10127, EC 1.-.-.-). Catalysed by biotin/methionine sulfoxide reductase: K6R05_07045, K6R05_16440, K6R05_21325.
Propane-1,2-diol <=> Hydroxyacetone. Propane-1,2-diol + NAD+ <=> Hydroxyacetone + NADH + H+ (R10717, EC 1.1.1.6). Catalysed by glycerol dehydrogenase: K6R05_08050.
L-Allothreonine <=> L-2-Amino-3-oxobutanoic acid. L-Allothreonine + NADP+ <=> L-2-Amino-3-oxobutanoic acid + NADPH + H+ (R10851, EC 1.1.1.381). Catalysed by 3-hydroxy acid dehydrogenase / malonic semialdehyde reductase: ydfG.
(S)-2-Aminobutanoate <=> 2-Oxobutanoate. (S)-2-Aminobutanoate + 2-Oxoglutarate <=> 2-Oxobutanoate + L-Glutamate (R10991, EC 2.6.1.42). Catalysed by branched-chain amino acid aminotransferase: K6R05_01025.
(S)-2-Aminobutanoate <=> gamma-L-Glutamyl-L-2-aminobutyrate. ATP + L-Glutamate + (S)-2-Aminobutanoate <=> ADP + Orthophosphate + gamma-L-Glutamyl-L-2-aminobutyrate (R10993, EC 6.3.2.2). Catalysed by glutamate---cysteine ligase: gshA.
gamma-L-Glutamyl-L-2-aminobutyrate <=> Ophthalmate. ATP + gamma-L-Glutamyl-L-2-aminobutyrate + Glycine <=> ADP + Orthophosphate + Ophthalmate (R10994, EC 6.3.2.3). Catalysed by glutathione synthase: gshB.
(R)-Lipoate <=> Enzyme N6-(lipoyl)lysine. ATP + (R)-Lipoate + [Lipoyl-carrier protein]-L-lysine <=> Protein N6-(lipoyl)lysine + AMP + Diphosphate (R11143, EC 6.3.1.20). Catalysed by lipoate---protein ligase: K6R05_21100.
Oxamate <=> Oxalate. Oxamate + H2O <=> Oxalate + Ammonia (R11617, EC 3.5.1.126). Catalysed by oxamate amidohydrolase: K6R05_14915.
H. pylori KDO2-lipid IVA <=> Stearoyl-KDO2-lipid IVA. Octadecanoyl-[acyl-carrier protein] + H. pylori KDO2-lipid IVA <=> Stearoyl-KDO2-lipid IVA + Acyl-carrier protein (R12193, EC 2.3.1.-). Catalysed by Kdo2-lipid IVA lauroyltransferase/acyltransferase: K6R05_11805.
Acyl-[acyl-carrier protein] <=> Acyl phosphate. Acyl-[acyl-carrier protein] + Orthophosphate <=> Acyl phosphate + Acyl-carrier protein (R12240, EC 2.3.1.274). Catalysed by phosphate acyltransferase: plsX (K6R05_11635).
(R)-Lipoate <=> Lipoylprotein. ATP + (R)-Lipoate + Glycine cleavage system H <=> Lipoylprotein + AMP + Diphosphate (R12433, EC 6.3.1.20). Catalysed by lipoate---protein ligase: K6R05_21100.
Dihydrolipoate <=> Dihydrolipoyl-AMP. ATP + Dihydrolipoate <=> Dihydrolipoyl-AMP + Diphosphate (R12434). Catalysed by lipoate---protein ligase: K6R05_21100.
Daidzin <=> Daidzein. Daidzin + H2O <=> Daidzein + beta-D-Glucose (R13051, EC 3.2.1.21). Catalysed by beta-glucosidase: bglX.
Acyl-[acyl-carrier protein] + Malonyl-[acyl-carrier protein] <=> 3-Oxoacyl-[acyl-carrier protein] + CO2 + Acyl-carrier protein (R02768, EC 2.3.1.179, 2.3.1.41). Catalysed by 3-oxoacyl-[acyl-carrier-protein] synthase I: fabB; 3-oxoacyl-[acyl-carrier-protein] synthase II: fabF.

Other genes on the map
cydX (K6R05_13425): cytochrome bd-I oxidase subunit CydX [K00424; EC 7.1.1.7]
atpB (K6R05_00275): F-type H+-transporting ATPase subunit a [K02108]
atpF (K6R05_00265): F-type H+-transporting ATPase subunit b [K02109]
atpE (K6R05_00270): F-type H+-transporting ATPase subunit c [K02110]
atpA (K6R05_00255): F0F1 ATP synthase subunit alpha [K02111; EC 7.1.2.2, 7.2.2.1]
atpD (K6R05_00245): F0F1 ATP synthase subunit beta [K02112; EC 7.1.2.2, 7.2.2.1]
atpH (K6R05_00260): F-type H+-transporting ATPase subunit delta [K02113]
atpC (K6R05_00240): F-type H+-transporting ATPase subunit epsilon [K02114]
atpG (K6R05_00250): F-type H+-transporting ATPase subunit gamma [K02115]
K6R05_14345: cytochrome o ubiquinol oxidase subunit III [K02299]
nagB (K6R05_13590): glucosamine-6-phosphate deaminase [K02564; EC 3.5.99.6]
rfaC (K6R05_00655): lipopolysaccharide heptosyltransferase RfaC [K02841; EC 2.4.99.23]
rfaF (K6R05_00660): ADP-heptose--LPS heptosyltransferase RfaF [K02843; EC 2.4.99.24]
K6R05_00630: glycosyltransferase family 4 protein [K02844; EC 2.4.1.-]
K6R05_03635: O-antigen ligase family protein [K02847; EC 2.4.99.26]
rfaQ (K6R05_00635): putative lipopolysaccharide heptosyltransferase III [K02849; EC 2.4.99.25]
K6R05_15600: peptidoglycan glycosyltransferase FtsI [K03587; EC 3.4.16.4]
K6R05_16435: peptidoglycan synthase [K03587; EC 3.4.16.4]
mtgA (K6R05_16810): monofunctional biosynthetic peptidoglycan transglycosylase [K03814; EC 2.4.99.28]
K6R05_11535: NAD(P)/FAD-dependent oxidoreductase [K03885; EC 1.6.5.9]
mrcB (K6R05_15260): bifunctional glycosyl transferase/transpeptidase [K05365; EC 2.4.99.28, 3.4.16.4]
mrcA (K6R05_01865): peptidoglycan glycosyltransferase/peptidoglycan DD-transpeptidase MrcA [K05366; EC 2.4.99.28, 3.4.16.4]
pbpC (K6R05_05115): peptidoglycan glycosyltransferase PbpC [K05367; EC 2.4.99.28]
mrdA (K6R05_03415): penicillin-binding protein 2 [K05515; EC 3.4.16.4]
mrdA (K6R05_13735): peptidoglycan DD-transpeptidase MrdA [K05515; EC 3.4.16.4]
dacD (K6R05_06890): serine-type D-Ala-D-Ala carboxypeptidase DacD [K07258; EC 3.4.16.4]
K6R05_12795: serine hydrolase [K07258; EC 3.4.16.4]
dacA (K6R05_13750): D-alanyl-D-alanine carboxypeptidase DacA [K07258; EC 3.4.16.4]
dacB (K6R05_16615): serine-type D-Ala-D-Ala carboxypeptidase [K07259; EC 3.4.16.4, 3.4.21.-]

Name of this pathway: Metabolic pathways - Pantoea alfalfae
KEGG pathway palf01100

Modules complete in this genome
Valine/isoleucine biosynthesis, pyruvate => valine / 2-oxobutanoate => isoleucine (M00019)
Serine biosynthesis, glycerate-3P => serine (M00020)
Cysteine biosynthesis, serine => cysteine (M00021)
Shikimate pathway, phosphoenolpyruvate + erythrose-4P => chorismate (M00022)
Tryptophan biosynthesis, chorismate => tryptophan (M00023)
Phenylalanine biosynthesis, chorismate => phenylpyruvate => phenylalanine (M00024)
Tyrosine biosynthesis, chorismate => HPP => tyrosine (M00025)
Riboflavin biosynthesis, plants and bacteria, GTP => riboflavin/FMN/FAD (M00125)
Tetrahydrofolate biosynthesis, GTP => THF (M00126)
C10-C20 isoprenoid biosynthesis, bacteria (M00364)
Histidine biosynthesis, PRPP => histidine (M00026)
Ornithine biosynthesis, glutamate => ornithine (M00028)
De novo purine biosynthesis, PRPP + glutamine => IMP (M00048)
Adenine ribonucleotide biosynthesis, IMP => ADP,ATP (M00049)
Guanine ribonucleotide biosynthesis, IMP => GDP,GTP (M00050)
De novo pyrimidine biosynthesis, glutamine (+ PRPP) => UMP (M00051)
Pyrimidine ribonucleotide biosynthesis, UMP => UDP/UTP,CDP/CTP (M00052)
Deoxyribonucleotide biosynthesis, ADP/GDP/CDP/UDP => dATP/dGTP/dCTP/dUTP (M00053)
Methionine salvage pathway (M00034)
beta-Oxidation, acyl-CoA synthesis (M00086)
Polyamine biosynthesis, arginine => agmatine => putrescine => spermidine (M00133)
KDO2-lipid A biosynthesis, Raetz pathway, LpxL-LpxM type (M00060)
Glucuronate degradation, glucuronate => pyruvate + glyceraldehyde-3P (M00061)
CMP-KDO biosynthesis, ribulose-5P => CMP-KDO (M00063)
ADP-LDmanHep biosynthesis, sedoheptulose-7P => ADP-LDmanHep (M00064)
Cytochrome bd ubiquinol oxidase (M00153)
Histidine degradation, histidine => N-formiminoglutamate => glutamate (M00045)
NADH:quinone oxidoreductase, prokaryotes (M00144)
Succinate dehydrogenase, prokaryotes (M00149)
Citrate cycle, first carbon oxidation, oxaloacetate => 2-oxoglutarate (M00010)
Citrate cycle, second carbon oxidation, 2-oxoglutarate => oxaloacetate (M00011)
Glyoxylate cycle (M00012)
Glycolysis, core module involving three-carbon compounds (M00002)
Gluconeogenesis, oxaloacetate => fructose-6P (M00003)
Pentose phosphate pathway (Pentose phosphate cycle) (M00004)
PRPP biosynthesis, ribose-5P => PRPP (M00005)
Pentose phosphate pathway, oxidative phase, glucose-6P => ribulose-5P (M00006)
Glycolysis (Embden-Meyerhof pathway), glucose => pyruvate (M00001)
NAD biosynthesis, aspartate => quinolinate => NAD (M00115)
Ubiquinone biosynthesis, prokaryotes, chorismate (+ polyprenyl-PP) => ubiquinol (M00117)
Glutathione biosynthesis, glutamate => glutathione (M00118)
Pantothenate biosynthesis, valine/L-aspartate => pantothenate (M00119)
Pentose phosphate pathway, non-oxidative phase, fructose-6P => ribose-5P (M00007)
Citrate cycle (TCA cycle, Krebs cycle) (M00009)
Proline biosynthesis, glutamate => proline (M00015)
Lysine biosynthesis, succinyl-DAP pathway, aspartate => lysine (M00016)
Methionine biosynthesis, aspartate => homoserine => methionine (M00017)
Threonine biosynthesis, aspartate => homoserine => threonine (M00018)
Coenzyme A biosynthesis, pantothenate => CoA (M00120)
Heme biosynthesis, plants and bacteria, glutamate => heme (M00121)
Biotin biosynthesis, pimeloyl-ACP/CoA => biotin (M00123)
Pyridoxal phosphate biosynthesis, erythrose-4P => pyridoxal-P (M00124)
C5 isoprenoid biosynthesis, non-mevalonate pathway (M00096)
Lycopene biosynthesis, geranylgeranyl-PP => lycopene (M00097)
Assimilatory sulfate reduction, sulfate => H2S (M00176)
UDP-Glc biosynthesis, Glc => UDP-Glc (M00549)
Betaine biosynthesis, choline => betaine (M00555)
Glycine cleavage system (M00621)
Galactose degradation, Leloir pathway, galactose => alpha-D-glucose-1P (M00632)
Und-P-alpha-L-Ara4N biosynthesis, UDP-Glc => UDP-L-Ara4FN => Und-P-alpha-L-Ara4N (M00761)
Assimilatory nitrate reduction, nitrate => ammonia (M00531)
UDP-Gal biosynthesis, Gal => UDP-Gal (M00554)
Dissimilatory nitrate reduction, nitrate => ammonia (M00530)
Trehalose biosynthesis, D-glucose-1P => trehalose (M00565)
Isoleucine biosynthesis, threonine => 2-oxobutanoate => isoleucine (M00570)
Pimeloyl-ACP biosynthesis, BioC-BioH pathway, malonyl-ACP => pimeloyl-ACP (M00572)
Galacturonate degradation, bacteria, galacturonate => pyruvate + glyceraldehyde-3P (M00631)
F-type ATPase, prokaryotes and chloroplasts (M00157)
Phosphate acetyltransferase-acetate kinase pathway, acetyl-CoA => acetate (M00579)
Leucine biosynthesis, 2-oxoisovalerate => 2-oxoisocaproate (M00432)
Fatty acid biosynthesis, initiation (M00082)
Fatty acid biosynthesis, elongation (M00083)
CAM (Crassulacean acid metabolism), dark (M00168)
Pyruvate oxidation, pyruvate => acetyl-CoA (M00307)
beta-Oxidation (M00087)
Phosphatidylethanolamine (PE) biosynthesis, PA => PS => PE (M00093)
Arginine biosynthesis, ornithine => arginine (M00844)
Siroheme biosynthesis, glutamyl-tRNA => siroheme (M00846)
Glycogen degradation, glycogen => glucose-6P (M00855)
dTDP-L-Rha biosynthesis, Glc-1P => dTDP-L-Rha (M00793)
Glycogen biosynthesis, glucose-1P => glycogen/starch (M00854)
Arginine succinyltransferase pathway, arginine => glutamate (M00879)
Lipoic acid biosynthesis, plants and bacteria, octanoyl-ACP => dihydrolipoyl-E2/H (M00881)
Molybdenum cofactor biosynthesis, GTP => molybdenum cofactor (M00880)
Pyrimidine deoxyribonucleotide biosynthesis, UDP => dTTP (M00938)
Pyrimidine degradation, uracil => 3-hydroxypropanoate (M00939)
Proline degradation, proline => glutamate (M00970)
Guanine ribonucleotide degradation, GMP => Urate (M00959)
UDP-GlcNAc biosynthesis, prokaryotes, Fru-6P => UDP-GlcNAc (M00909)
Adenine ribonucleotide degradation, AMP => Urate (M00958)
Thiamine salvage pathway, HMP/HET => TMP (M00899)
UDP-MurNAc biosynthesis, Fru-6P => UDP-MurNAc (M00995)
PreQ1 biosynthesis, GTP => 7-Aminomethyl-7-deazaguanine (M00988)
UDP-GlcA/GalA biosynthesis, UDP-Glc => UDP-GlcA => UDP-GalA (M00999)
UDP-ManNAcA biosynthesis, UDP-GlcNAc => UDP-ManNAcA (M01014)
dTDP-D-Fuc4NAc biosynthesis, Glc-1P => dTDP-D-Fuc4NAc (M01025)
Zeaxanthin biosynthesis, lycopene => beta-carotene => zeaxanthin (M01045)

Related pathways
Glycolysis / Gluconeogenesis; Citrate cycle (TCA cycle); Pentose phosphate pathway; Pentose and glucuronate interconversions; Fructose and mannose metabolism; Galactose metabolism; Ascorbate and aldarate metabolism; Fatty acid biosynthesis; Fatty acid degradation; Ubiquinone and other terpenoid-quinone biosynthesis; Oxidative phosphorylation; Arginine biosynthesis; Purine metabolism; Pyrimidine metabolism; Alanine, aspartate and glutamate metabolism; Glycine, serine and threonine metabolism; Monobactam biosynthesis; Cysteine and methionine metabolism; Valine, leucine and isoleucine degradation; Valine, leucine and isoleucine biosynthesis; Lysine biosynthesis; Lysine degradation; Arginine and proline metabolism; Carbapenem biosynthesis; Histidine metabolism; Tyrosine metabolism; Phenylalanine metabolism; Chlorocyclohexane and chlorobenzene degradation; Benzoate degradation; Fluorobenzoate degradation; Tryptophan metabolism; Phenylalanine, tyrosine and tryptophan biosynthesis; Novobiocin biosynthesis; beta-Alanine metabolism; Taurine and hypotaurine metabolism; Phosphonate and phosphinate metabolism; Selenocompound metabolism; Cyanoamino acid metabolism; D-Amino acid metabolism; Glutathione metabolism; Starch and sucrose metabolism; Other glycan degradation; Amino sugar and nucleotide sugar metabolism; Streptomycin biosynthesis; Polyketide sugar unit biosynthesis; Acarbose and validamycin biosynthesis; Lipopolysaccharide biosynthesis; O-Antigen nucleotide sugar biosynthesis; O-Antigen repeat unit biosynthesis; Exopolysaccharide biosynthesis; Peptidoglycan biosynthesis; Teichoic acid biosynthesis; Glycerolipid metabolism; Inositol phosphate metabolism; Glycerophospholipid metabolism; Ether lipid metabolism; alpha-Linolenic acid metabolism; Sphingolipid metabolism; Pyruvate metabolism; Toluene degradation; Chloroalkane and chloroalkene degradation; Naphthalene degradation; Aminobenzoate degradation; Glyoxylate and dicarboxylate metabolism; Nitrotoluene degradation; Propanoate metabolism; Butanoate metabolism; C5-Branched dibasic acid metabolism; One carbon pool by folate; Methane metabolism; Thiamine metabolism; Riboflavin metabolism; Vitamin B6 metabolism; Nicotinate and nicotinamide metabolism; Pantothenate and CoA biosynthesis; Biotin metabolism; Lipoic acid metabolism; Folate biosynthesis; Atrazine degradation; Porphyrin metabolism; Terpenoid backbone biosynthesis; Carotenoid biosynthesis; Pinene, camphor and geraniol degradation; Nitrogen metabolism; Sulfur metabolism; Caprolactam degradation; Degradation of flavonoids; Biosynthesis of various plant secondary metabolites; Biosynthesis of unsaturated fatty acids; Biosynthesis of siderophore group nonribosomal peptides
